C5-Branched dibasic acid metabolism in Roseobacter denitrificans (strain ATCC 33942 / OCh 114)
Subsystem of Path2Models BMID000000141474, a genome-scale metabolic model of Roseobacter denitrificans (strain ATCC 33942 / OCh 114). It holds 8 reactions and 23 genes.
The model assigns no subsystems; reactions are grouped by the KEGG pathway of their KEGG reaction, so a group may be only a fragment of its pathway. Arrows are two-way because the pipeline did not curate directions.

1. R03898, EC 4.2.1.35
   H2O + citraconate(2-) <=> D-erythro-3-methylmalate(2-)  (intracellular)
   Genes: RD1_0226 or RD1_0616

2. (2R,3S)-3-methylmalate:NAD+ oxidoreductase, EC 1.1.1.85, 1.1.1.n5
   NADH(2-) + CO(2) + 2-oxobutanoate <=> D-erythro-3-methylmalate(2-) + NAD(+)  (intracellular)
   Genes: RD1_0228 or RD1_3789

3. (R)-2-Methylmalate hydro-lyase, EC 4.2.1.35
   H2O + citraconate(2-) <=> D-citramalate(2-)  (intracellular)
   Genes: RD1_0226 or RD1_0616

4. pyruvate:pyruvate acetaldehydetransferase (decarboxylating), EC 2.2.1.6, 4.1.3.18
   H(+) + 2 pyruvate <=> CO(2) + 2-acetyllactate  (intracellular)
   Genes: RD1_1674 or RD1_1943 or RD1_2449 or RD1_2812 or RD1_2813 or MetaCyc_GJIZ_209_MONOMER or MetaCyc_GJIZ_1834_MONOMER or MetaCyc_GJIZ_2644_MONOMER or MetaCyc_GJIZ_1577_MONOMER or MetaCyc_GJIZ_2309_MONOMER or MetaCyc_GJIZ_2645_MONOMER

5. R05076
   H2O + mesaconyl-C1-CoA <=> (2R,3S)-β-methylmalyl-CoA  (intracellular)
   Genes: RD1_1623

6. L-erythro-3-Methylmalyl-CoA glyoxylate-lyase (propanoyl-CoA-forming), EC 4.1.3.24
   glyoxylate + propionyl-CoA(4-) <=> (2R,3S)-β-methylmalyl-CoA  (intracellular)
   Genes: RD1_1001 or RD1_1160 or RD1_4242

7. Itaconate:CoA ligase (ADP-forming), EC 6.2.1.5
   CoA + itaconate(2-) + ATP <=> itaconyl-CoA(5-) + ADP + phosphate  (intracellular)
   Genes: RD1_1163 or RD1_1611 or RD1_1615 or RD1_4245

8. (3S)-citramalyl-CoA pyruvate-lyase (acetyl-CoA-forming), EC 4.1.3.22, 4.1.3.24, 4.1.3.25
   acetyl-CoA(4-) + pyruvate <=> (3S)-citramalyl-CoA(5-)  (intracellular)
   Genes: RD1_1160 or RD1_4242

Genes: RD1_0226, RD1_0616, RD1_0228, RD1_3789, RD1_1674, RD1_1943, RD1_2449, RD1_2812, RD1_2813, MetaCyc_GJIZ_209_MONOMER, MetaCyc_GJIZ_1834_MONOMER, MetaCyc_GJIZ_2644_MONOMER, MetaCyc_GJIZ_1577_MONOMER, MetaCyc_GJIZ_2309_MONOMER, MetaCyc_GJIZ_2645_MONOMER, RD1_1623, RD1_1001, RD1_1160, RD1_4242, RD1_1163, RD1_1611, RD1_1615, RD1_4245